Lactobacillus helveticus CNRZ32 (Tjmoutinho/Lactobacillus): Glycolysis / Gluconeogenesis
Organism: Lactobacillus helveticus CNRZ32
17 reactions and 27 genes.
The model file names no subsystems; reactions are grouped by the subsystem or pathway that their identifiers have in BiGG, VMH, KEGG or MetaCyc, so a group may be only a fragment of its pathway.

- ATP + Oxaloacetate => ADP + CO2 + Phosphoenolpyruvate in the cytosol. ATP:oxaloacetate carboxy-lyase (transphosphorylating;phosphoenolpyruvate-forming) (EC 4.1.1.49), encoded by 326425_._4_._peg_._643 or 326425_._4_._peg_._644 or 326425_._4_._peg_._645.
- Oxaloacetate + ITP <=> CO2 + Phosphoenolpyruvate + IDP in the cytosol. ITP:oxaloacetate carboxy-lyase (adding ITP; phosphoenolpyruvate-forming) (EC 4.1.1.32), encoded by 326425_._4_._peg_._1229.
- ATP + Pyruvate <=> ADP + Phosphoenolpyruvate + H+ in the cytosol. ATP:pyruvate 2-O-phosphotransferase (EC 2.7.1.40), encoded by 326425_._4_._peg_._1253.
- 2-Phospho-D-glycerate <=> H2O + Phosphoenolpyruvate in the cytosol. 2-phospho-D-glycerate hydro-lyase (phosphoenolpyruvate-forming) (EC 4.2.1.11), encoded by 326425_._4_._peg_._1153.
- H2O + Salicin-6P => beta-D-Glucose 6-phosphate + Saligenin in the cytosol. Salicin 6-phosphate glucohydrolase (EC 3.2.1.86), encoded by (326425_._4_._peg_._1132 or 326425_._4_._peg_._1133 or 326425_._4_._peg_._1134 or 326425_._4_._peg_._1143 or 326425_._4_._peg_._1148 or 326425_._4_._peg_._2034 or 326425_._4_._peg_._943 or 326425_._4_._peg_._944 or 326425_._4_._peg_._945) or (326425_._4_._peg_._1132 or 326425_._4_._peg_._1133 or 326425_._4_._peg_._1134 or 326425_._4_._peg_._1143 or 326425_._4_._peg_._1148 or 326425_._4_._peg_._2034 or 326425_._4_._peg_._943 or 326425_._4_._peg_._944 or 326425_._4_._peg_._945).
- beta-D-Glucose 6-phosphate <=> D-fructose-6-phosphate in the cytosol. beta-D-Glucose 6-phosphate ketol-isomerase (EC 5.3.1.9), encoded by 326425_._4_._peg_._975.
- D-glucose-6-phosphate <=> beta-D-Glucose 6-phosphate in the cytosol. alpha-D-Glucose 6-phosphate ketol-isomerase (EC 5.1.3.15, 5.3.1.9), encoded by 326425_._4_._peg_._975.
- NAD + Phosphate + Glyceraldehyde3-phosphate <=> NADH + H+ + 1,3-Bisphospho-D-glycerate in the cytosol. D-Glyceraldehyde-3-phosphate:NAD+ oxidoreductase(phosphorylating) (EC 1.2.1.12, 1.2.1.59), encoded by 326425_._4_._peg_._918.
- ATP + 3-Phosphoglycerate <=> ADP + 1,3-Bisphospho-D-glycerate in the cytosol. ATP:3-phospho-D-glycerate 1-phosphotransferase (EC 2.7.2.3), encoded by 326425_._4_._peg_._919.
- Oxaloacetate + GTP => CO2 + GDP + Phosphoenolpyruvate in the cytosol. GTP:oxaloacetate carboxy-lyase (adding GTP;phosphoenolpyruvate-forming) (EC 4.1.1.32), encoded by 326425_._4_._peg_._1229.
- NAD + L-Lactate <=> NADH + Pyruvate + H+ in the cytosol. (S)-Lactate:NAD+ oxidoreductase (EC 1.1.1.27), encoded by (326425_._4_._peg_._1186 or 326425_._4_._peg_._1930 or 326425_._4_._peg_._2319) or (326425_._4_._peg_._1186 or 326425_._4_._peg_._1930 or 326425_._4_._peg_._2319).
- Glyceraldehyde3-phosphate <=> Glycerone-phosphate in the cytosol. D-glyceraldehyde-3-phosphate aldose-ketose-isomerase (EC 5.3.1.1), encoded by 326425_._4_._peg_._920.
- H2O + Arbutin-6P => Quinol + beta-D-Glucose 6-phosphate in the cytosol. Arbutin 6-phosphate glucohydrolase (EC 3.2.1.86), encoded by (326425_._4_._peg_._1132 or 326425_._4_._peg_._1133 or 326425_._4_._peg_._1134 or 326425_._4_._peg_._1143 or 326425_._4_._peg_._1148 or 326425_._4_._peg_._2034 or 326425_._4_._peg_._943 or 326425_._4_._peg_._944 or 326425_._4_._peg_._945) or (326425_._4_._peg_._1132 or 326425_._4_._peg_._1133 or 326425_._4_._peg_._1134 or 326425_._4_._peg_._1143 or 326425_._4_._peg_._1148 or 326425_._4_._peg_._2034 or 326425_._4_._peg_._943 or 326425_._4_._peg_._944 or 326425_._4_._peg_._945).
- 2-Phospho-D-glycerate <=> 3-Phosphoglycerate in the cytosol. 2-Phospho-D-glycerate 2,3-phosphomutase (EC 5.4.2.1, 5.4.2.11, 5.4.2.12), encoded by 326425_._4_._peg_._2243 or 326425_._4_._peg_._2415.
- NAD + Ethanol <=> NADH + H+ + Acetaldehyde in the cytosol. Ethanol:NAD+ oxidoreductase (EC 1.1.1.1, 1.1.1.71), encoded by 326425_._4_._peg_._632 or 326425_._4_._peg_._632.
- Glucose-1-phosphate <=> D-glucose-6-phosphate in the cytosol. alpha-D-Glucose 1-phosphate 1,6-phosphomutase (EC 5.4.2.2, 5.4.2.5), encoded by 326425_._4_._peg_._295.
- D-Glucose <=> beta-D-Glucose in the cytosol. D-glucose 1-epimerase (EC 5.1.3.3), encoded by 326425_._4_._peg_._1842.